AGORA2 Escherichia coli KTE16: Tetrahydrobiopterin metabolism
Organism: Escherichia coli KTE16
3 reactions and 2 genes.

reaction | equation | compartment | EC | gene rule | PMID
6, 7-Dihydropteridine Reductase | 6,7-dihydrobiopterin + H+ + NADH → NAD+ + 5,6,7,8-tetrahydrobiopterin | cytosol | 1.5.1.34 | WCY_RS17985 | -
GTP Cyclohydrolase I | GTP + H2O → 7,8-dihydroneopterin 3-triphosphate(4-) + Formate + H+ | cytosol | 3.5.4.16 | 1169335.3.3021_1.peg | -
NADPH:6, 7-Dihydropteridine Oxidoreductase Ec:1.5.1.34 | 6,7-dihydrobiopterin + H+ + NADPH → NADP+ + 5,6,7,8-tetrahydrobiopterin | cytosol | - | WCY_RS17985 | -

Genes: WCY_RS17985, 1169335.3.3021_1.peg